D-Glutamine and D-glutamate metabolism in Gardnerella vaginalis
Subsystem of 2702.425 (emmamglass/bacterialvaginosis_interactions), a genome-scale metabolic model of Gardnerella vaginalis. It holds 3 reactions and 4 genes.
The model file names no subsystems; reactions are grouped by the subsystem or pathway that their identifiers have in BiGG, VMH, KEGG or MetaCyc, so a group may be only a fragment of its pathway.
Identifiers like gvg:HMPREF0421_20475 are KEGG genes, often of other species, which seem to stand in for this genome's matching genes.

- ATP + L-Alanine + UDP-MurNAc -> ADP + Phosphate + H+ + UDP-N-acetylmuramoyl-L-alanine in the cytosol. UDP-N-acetylmuramate:L-alanine ligase (ADP-forming) (EC 6.3.2.8), encoded by gvg:HMPREF0421_20475.
- UDP-N-acetylmuramoyl-L-alanine + D-Glutamate + ATP -> UDP-N-acetylmuramoyl-L-alanyl-D-glutamate + ADP + Phosphate + H+ in the cytosol. UDP-N-acetylmuramoyl-L-alanine:D-glutamate ligase(ADP-forming) (EC 6.3.2.9), encoded by teh:GKE56_06805 or gvg:HMPREF0421_20472.
- L-Glutamate <-> D-Glutamate in the cytosol. Glutamate Racemase (EC 5.1.1.3), encoded by gvg:HMPREF0421_20490.

Genes: teh:GKE56_06805, gvg:HMPREF0421_20472, gvg:HMPREF0421_20475, gvg:HMPREF0421_20490